One subsystem of The Consensus Genome-Scale Metabolic Model of Yeast (SysBioChalmers/workshops), a genome-scale metabolic model of Saccharomyces cerevisiae S288C: 20 reactions and 13 genes.

1. aldehyde dehydrogenase (3-aminopropanal, NAD), EC 1.2.1.3
   3-aminopropanal + H2O + NAD → beta-alanine + 2 H+ + NADH  (cytoplasm)
   Genes: HFD1 or ALD3 or ALD2

2. aldehyde dehydrogenase (acetaldehyde, NADP), EC 1.2.1.4
   acetaldehyde + H2O + NADP(+) → acetate + 2 H+ + NADPH  (cytoplasm)
   Genes: ALD6

3. aldehyde dehydrogenase (acetylaldehyde, NAD), EC 1.2.1.5
   acetaldehyde + H2O + NAD → acetate + 2 H+ + NADH  (mitochondrion)
   Genes: ALD4

4. aldehyde dehydrogenase (acetylaldehyde, NADP), EC 1.2.1.5
   acetaldehyde + H2O + NADP(+) → acetate + 2 H+ + NADPH  (mitochondrion)
   Genes: ALD5 or ALD4

5. aldehyde dehydrogenase (indole-3-acetaldehyde, NAD), EC 1.2.1.5
   H2O + indol-3-ylacetaldehyde + NAD → 2 H+ + indole-3-acetate + NADH  (mitochondrion)
   Genes: ALD4

6. aldehyde dehydrogenase (indole-3-acetaldehyde, NADP), EC 1.2.1.4
   H2O + indol-3-ylacetaldehyde + NADP(+) → 2 H+ + indole-3-acetate + NADPH  (cytoplasm)
   Genes: ALD6

7. aldehyde dehydrogenase (indole-3-acetaldehyde, NADP), EC 1.2.1.5
   H2O + indol-3-ylacetaldehyde + NADP(+) → 2 H+ + indole-3-acetate + NADPH  (mitochondrion)
   Genes: ALD5 or ALD4

8. aldehyde dehydrogenase (phenylacetaldehyde, NAD), EC 1.2.1.3
   H2O + NAD + phenylacetaldehyde → 2 H+ + NADH + phenylacetic acid  (cytoplasm)
   Genes: ALD3 or ALD2

9. Aminobutyraldehyde dehydrogenase, EC 1.2.1.5
   4-aminobutanal + H2O + NAD → gamma-aminobutyrate + 2 H+ + NADH  (mitochondrion)
   Genes: ALD4

10. ATP phosphoribosyltransferase, EC 2.4.2.17
   ATP + PRPP → 5-phosphoribosyl-ATP + diphosphate  (cytoplasm)
   Genes: HIS1

11. phosphoribosyl-ATP pyrophosphatase, EC 1.1.1.23, 3.5.4.19, 3.6.1.31
   5-phosphoribosyl-ATP + H2O → 1-(5-phosphoribosyl)-5'-AMP + diphosphate + H+  (cytoplasm)
   Genes: HIS4

12. phosphoribosyl-AMP cyclohydrolase, EC 1.1.1.23, 3.5.4.19, 3.6.1.31
   1-(5-phosphoribosyl)-5'-AMP + H2O → 1-(5-phospho-D-ribosyl)-5-[(5-phospho-D-ribosylamino)methylideneamino]imidazole-4-carboxamide  (cytoplasm)
   Genes: HIS4

13. 1-(5-phosphoribosyl)-5-[(5-phosphoribosylamino)methylideneamino)imidazole-4-carboxamide isomerase, EC 5.3.1.16
   1-(5-phospho-D-ribosyl)-5-[(5-phospho-D-ribosylamino)methylideneamino]imidazole-4-carboxamide → 5-[(5-phospho-1-deoxy-D-ribulos-1-ylamino)methylideneamino]-1-(5-phospho-D-ribosyl)imidazole-4-carboxamide  (cytoplasm)
   Genes: HIS6

14. Imidazole-glycerol-3-phosphate synthase, EC 2.4.2.-, 4.1.3.-
   5-[(5-phospho-1-deoxy-D-ribulos-1-ylamino)methylideneamino]-1-(5-phospho-D-ribosyl)imidazole-4-carboxamide + L-glutamine → AICAR + D-erythro-1-(imidazol-4-yl)glycerol 3-phosphate + H+ + L-glutamate  (cytoplasm)
   Genes: HIS7

15. imidazoleglycerol-phosphate dehydratase, EC 4.2.1.19
   D-erythro-1-(imidazol-4-yl)glycerol 3-phosphate → 3-(imidazol-4-yl)-2-oxopropyl dihydrogen phosphate + H2O  (cytoplasm)
   Genes: HIS3

16. histidinol-phosphate transaminase, EC 2.6.1.9
   3-(imidazol-4-yl)-2-oxopropyl dihydrogen phosphate + L-glutamate → 2-oxoglutarate + L-histidinol phosphate  (cytoplasm)
   Genes: HIS5

17. histidinol-phosphatase, EC 3.1.3.15
   H2O + L-histidinol phosphate → L-histidinol + phosphate  (cytoplasm)
   Genes: HIS2

18. histidinol dehydrogenase, EC 1.1.1.23, 3.5.4.19, 3.6.1.31
   H2O + L-histidinol + 2 NAD → 3 H+ + L-histidine + 2 NADH  (cytoplasm)
   Genes: HIS4

19. acetaldehyde dehydrogenase, EC 1.2.1.3
   acetaldehyde + H2O + NAD → acetate + H+ + NADH  (cytoplasm)
   Genes: HFD1 or ALD2 or ALD5 or ALD4

20. raffinose invertase, EC 5.3.1.16
   raffinose → D-fructose + melibiose  (extracellular)
   Genes: HIS6

Subsystem: Histidine metabolism